Biosynthesis of ansamycins in Streptomyces venezuelae (strain ATCC 10712 / CBS 650.69 / DSM 40230 / JCM 4526 / NBRC 13096 / PD 04745)
Subsystem of Path2Models BMID000000142204, a genome-scale metabolic model of Streptomyces venezuelae (strain ATCC 10712 / CBS 650.69 / DSM 40230 / JCM 4526 / NBRC 13096 / PD 04745). It holds 1 reaction and 1 gene.
The model assigns no subsystems; reactions are grouped by the KEGG pathway of their KEGG reaction, so a group may be only a fragment of its pathway. Arrows are two-way because the pipeline did not curate directions.

- sedoheptulose 7-phosphate(2-) + 1-deoxy-1-imino-D-erythrose 4-phosphate ⇌ 3-amino-3-deoxy-D-fructose 6-phosphate + D-ribose 5-phosphate in the intracellular. sedoheptulose-7-phosphate:D-glyceraldehyde-3-phosphate glycolaldehydetransferase (EC 2.2.1.-, 2.2.1.1), encoded by SVEN_1564.